# Inositol phosphate metabolism - Desulfovibrio sp. 86
KEGG pathway delf00562
Organism: Desulfovibrio sp. 86 (Prokaryotes > Bacteria > Thermodesulfobacteriota > Desulfovibrio)
Derived from the reference map by orthology, which does not show that the pathway is active here.
Only part of this genome's gene assignments is listed here.
Class: Metabolism > Carbohydrate metabolism

Reactions
- Glycerone phosphate => D-Glyceraldehyde 3-phosphate. D-Glyceraldehyde 3-phosphate <=> Glycerone phosphate (R01015, EC 5.3.1.1). Catalysed by triosephosphate isomerase (TIM): tpiA (DESU86_0013).
